Sphingolipid metabolism in Gardnerella vaginalis
Subsystem of 2702.190 (emmamglass/Gardnerella_Pangenome), a genome-scale metabolic model of Gardnerella vaginalis. It holds 3 reactions and 7 genes.
The model file names no subsystems; reactions are grouped by the subsystem or pathway that their identifiers have in BiGG, VMH, KEGG or MetaCyc, so a group may be only a fragment of its pathway.
Identifiers like gvh:HMPREF9231_1385 are KEGG genes, often of other species, which seem to stand in for this genome's matching genes.

reaction | equation | compartment | EC | gene rule | PMID
rxn15402_c: R06099 | LacCer + H2O <=> alpha-D-Galactose + Glucocerebroside | cytosol | 3.2.1.23 | gvh:HMPREF9231_1385 or lrs:PX52LOC_03356 or tit:Thit_0052 or alus:STSP2_02529 | -
rxn06798_c: Sulfatide sulfohydrolase | Sulfatide + H2O <=> Sulfate + H+ + Cerebroside | cytosol | 3.1.6.1, 3.1.6.8 | vir:X953_15095 | -
rxn15443_c: Acylneuraminyl hydrolase | Cerebroside + 5-acetamido-3,5-dideoxy-D-glycero-beta-D-galacto-non-2-ulopyranosonate <=> GM4 + H2O | cytosol | 3.2.1.18 | erm:EYR00_12930 or gvh:HMPREF9231_0063 | -